Pathway: 2-Oxocarboxylic acid metabolism - Mycoplasmopsis columbinasalis
KEGG pathway mcob01210
Organism: Mycoplasmopsis columbinasalis (Prokaryotes > Bacteria > Mycoplasmatota > Mycoplasmopsis)
Derived from the reference map by orthology, which does not show that the pathway is active here.
Class: Pathway map

[Reactions]
  2-Oxoglutarate => Succinyl-CoA. 2-Oxoglutarate + CoA + NAD+ <=> Succinyl-CoA + CO2 + NADH + H+ (R08549, EC 1.2.1.105). Catalysed by dihydrolipoyl dehydrogenase: pdhD (NCTC10184_00039).
  2-Oxoadipate => Glutaryl-CoA. 2-Oxoadipate + CoA + NAD+ <=> Glutaryl-CoA + CO2 + NADH + H+ (R01933, EC 1.2.1.-). Catalysed by dihydrolipoyl dehydrogenase: pdhD.
  Pyruvate => Acetyl-CoA. Pyruvate + CoA + NAD+ <=> Acetyl-CoA + CO2 + NADH + H+ (R00209, EC 1.2.1.104). Catalysed by pyruvate dehydrogenase E1 component subunit alpha: pdhA (NCTC10184_00540); pyruvate dehydrogenase E1 component subunit beta: pdhB (NCTC10184_00539); dihydrolipoyl dehydrogenase: pdhD; pyruvate dehydrogenase E2 component (dihydrolipoyllysine-residue acetyltransferase): pdhC_1 (NCTC10184_00097).
  3-Methyl-2-oxobutanoic acid => 2-Methylpropanoyl-CoA. 3-Methyl-2-oxobutanoic acid + CoA + NAD+ <=> 2-Methylpropanoyl-CoA + CO2 + NADH + H+ (R01210, EC 1.2.1.25). Catalysed by dihydrolipoyl dehydrogenase: pdhD.
  (S)-3-Methyl-2-oxopentanoic acid => (S)-2-Methylbutanoyl-CoA. (S)-3-Methyl-2-oxopentanoic acid + CoA + NAD+ <=> (S)-2-Methylbutanoyl-CoA + CO2 + NADH + H+ (R03171, EC 1.2.1.25). Catalysed by dihydrolipoyl dehydrogenase: pdhD.
  4-Methyl-2-oxopentanoate => 3-Methylbutanoyl-CoA. 4-Methyl-2-oxopentanoate + CoA + NAD+ <=> 3-Methylbutanoyl-CoA + CO2 + NADH + H+ (R01651, EC 1.2.1.25). Catalysed by dihydrolipoyl dehydrogenase: pdhD.

[Modules complete in this genome]
  Pyruvate oxidation, pyruvate => acetyl-CoA (M00307)
